Exchange and demand reactions in Flavobacterium sp.
Subsystem of Flavobacterium_sp__A33_bc77__testmultiplegenomes_RAST_fbamodel_SEED_model (TheMEMOLab/SalmonMicrobialGenomeAtlas_SMGA), a genome-scale metabolic model of Flavobacterium sp.. It holds 76 reactions.

Boundary reactions, extracellular_0, both ways: H+; Nitrite; Pb; ARSENOBETAINE; PPi; Cd2+; Cbl; L-Glutamate; Na+; Cu2+; Cys-Gly; NH3; Xanthosine; K+; Nicotinamide ribonucleotide; Glycerol; Phosphate; Xylose; Mg; Fe2+; fe3; BET; Mn2+; Co2+; Cl-; Hg2+; Nitrate; Sulfate; O2; Vitamin B12; Choline; Methanol; Calomide; Ala-Ala; Enterobactin; Fe-enterochlin; CO2; Methane; H2; H2O; L-Isoleucine; L-Histidine; L-Lysine; Niacin; L-Methionine; Glycine; L-Tyrosine; L-Tryptophan; L-Alanine; Spermidine; L-Threonine; PAN; L-Serine; Heme; Pyridoxal; Folate; L-Asparagine; L-Leucine; L-Phenylalanine; Thiamin; Riboflavin; Putrescine; L-Arginine; BIOT; L-Proline; L-Valine; S-Adenosyl-L-methionine; L-Cysteine; L-Aspartate; L-Glutamine; D-Glucose; Zn2+; 1,2-Diacyl-sn-glycerol dioctadecanoyl; Ca2+.

Boundary reactions, cytosol_0, both ways: S-Adenosyl-4-methylthio-2-oxobutanoate; Biomass.